De Novo Triacylglycerol Biosynthesis TG(22:2(13Z,16Z)/20:1(11Z)/20:4(8Z,11Z,14Z,17Z)) (SMP0025079, PW025954)

Organism: Homo sapiens
Category: Metabolic

Description
A triglyceride (TG, triacylglycerol, TAG, or triacylglyceride) is an ester derived from glycerol and three fatty acids. Triglycerides are the main constituents of body fat in humans and other animals, as well as vegetable fat. They are also present in the blood to enable the bidirectional transference of adipose fat and blood glucose from the liver, and are a major component of human skin oils. (Wikipedia) De novo biosynthesis of triglycerides is also known as the phosphatidic acid pathway, and it is mainly associated with the liver and adipose tissue. All membrane-localized enzymes are coloured dark green in the image. First, dihydroxyacetone phosphate (or glycerone phosphate) from glycolysis is used by the cytosolic enzyme glycerol-3-phosphate dehydrogenase [NAD(+)] to synthesize sn-glycerol 3-phosphate. Second, the mitochondrial outer membrane enzyme glycerol-3-phosphate acyltransferase esterifies an acyl-group to the sn-1 position of sn-glycerol 3-phosphate to form 1-acyl-sn-glycerol 3-phosphate (lysophosphatidic acid or LPA). The next three steps are localized to the endoplasmic reticulum membrane. The enzyme 1-acyl-sn-glycerol-3-phosphate acyltransferase converts LPA into phosphatidic acid (1,2-diacyl-sn-glycerol 3-phosphate) by esterifying an acyl-group to the sn-2 position of the glycerol backbone. Next, magnesium-dependent phosphatidate phosphatase catalyzes the conversion of phosphatidic acid into diacylglycerol. Last, the enzyme diacylglycerol O-acyltransferase synthesizes triacylglycerol from diacylglycerol and a fatty acyl-CoA.

Steps
1. NADH + Dihydroxyacetone phosphate + Hydrogen Ion => NAD + Glycerol 3-phosphate; catalyst: Glycerol-3-phosphate dehydrogenase [NAD(+)], cytoplasmic (GPD1)
2. Docosadienoyl-CoA + Glycerol 3-phosphate => Coenzyme A + LPA(22:2(13Z,16Z)/0:0); catalyst: Glycerol-3-phosphate acyltransferase 1, mitochondrial (GPAM)
3. Gondoyl-CoA + LPA(22:2(13Z,16Z)/0:0) => Coenzyme A + PA(22:2(13Z,16Z)/20:1(11Z)); catalyst: 1-acyl-sn-glycerol-3-phosphate acyltransferase alpha (AGPAT1)
4. Water + PA(22:2(13Z,16Z)/20:1(11Z)) => DG(22:2(13Z,16Z)/20:1(11Z)/0:0) + Phosphate; catalyst: Phosphatidate phosphatase LPIN1 (LPIN1)
5. DG(22:2(13Z,16Z)/20:1(11Z)/0:0) + Eicosatetraenoyl-CoA => Coenzyme A + TG(22:2(13Z,16Z)/20:1(11Z)/20:4(8Z,11Z,14Z,17Z)); catalyst: Diacylglycerol O-acyltransferase 1 (DGAT1)

Linked pathways
Glycolysis via Dihydroxyacetone phosphate

Proteins
Glycerol-3-phosphate acyltransferase 1, mitochondrial (GPAM, Q9HCL2); Glycerol-3-phosphate dehydrogenase [NAD(+)], cytoplasmic (GPD1, P21695); 1-acyl-sn-glycerol-3-phosphate acyltransferase alpha (AGPAT1, Q99943); Diacylglycerol O-acyltransferase 1 (DGAT1, O75907); Phosphatidate phosphatase LPIN1 (LPIN1, Q14693)

Metabolites
Coenzyme A; DG(22:2(13Z,16Z)/20:1(11Z)/0:0); Dihydroxyacetone phosphate; Docosadienoyl-CoA; Eicosatetraenoyl-CoA; Glycerol 3-phosphate; Gondoyl-CoA; Hydrogen Ion; LPA(22:2(13Z,16Z)/0:0); NAD; NADH; PA(22:2(13Z,16Z)/20:1(11Z)); Phosphate; TG(22:2(13Z,16Z)/20:1(11Z)/20:4(8Z,11Z,14Z,17Z)); Water

References
PMID 18238778, PMID 21873652, PMID 16214399, PMID 8944226, PMID 24549054, PMID 7772607, PMID 14702039, PMID 17974005